One subsystem of output (mishakula-group/BioEMMA_article), a genome-scale metabolic model of an organism or community that the file does not name: 4 reactions and 11 genes.

1. Pyruvaldehyde:NAD+ oxidoreductase, EC 1.2.1.22
   H2O + NAD + 2-Oxopropanal -> 2 H+ + Pyruvate + NADH  (cytosol)
   Genes: BJKHBEAE_00715 or BJKHBEAE_02900 or BJKHBEAE_02964 or BJKHBEAE_03328 or BJKHBEAE_03393 or BJKHBEAE_03969 or BJKHBEAE_04001 or BJKHBEAE_04169

2. rxn01619, EC 4.1.2.53
   2-Dehydro-3-deoxy-L-rhamnonate <-> Pyruvate + L-Lactaldehyde  (cytosol)
   Genes: BJKHBEAE_01061 or BJKHBEAE_01929

3. (S)-lactaldehyde:NAD+ oxidoreductase, EC 1.2.1.21
   H2O + NAD + L-Lactaldehyde -> 2 H+ + NADH + L-Lactate  (cytosol)
   Genes: BJKHBEAE_00715 or BJKHBEAE_02900 or BJKHBEAE_02964 or BJKHBEAE_03328 or BJKHBEAE_03393 or BJKHBEAE_03969 or BJKHBEAE_04001 or BJKHBEAE_04169

4. L-Rhamnonate hydro-lyase, EC 4.2.1.90
   L-Rhamnonate -> H2O + 2-Dehydro-3-deoxy-L-rhamnonate  (cytosol)
   Genes: BJKHBEAE_01059

Genes: BJKHBEAE_00715, BJKHBEAE_02900, BJKHBEAE_02964, BJKHBEAE_03328, BJKHBEAE_03393, BJKHBEAE_03969, BJKHBEAE_04001, BJKHBEAE_04169, BJKHBEAE_01061, BJKHBEAE_01929, BJKHBEAE_01059

Subsystem: L-rhamnose degradation II